Pathway: Nucleotide metabolism - Turicibacter sp. H121
KEGG pathway tur01232
Organism: Turicibacter sp. H121 (Prokaryotes > Bacteria > other Bacillota > Turicibacter)
Derived from the reference map by orthology, which does not show that the pathway is active here.
Class: Pathway map

Guanine ribonucleotide biosynthesis, IMP => GDP,GTP (module M00050, partly present):
1. IMP => Xanthosine 5'-phosphate. IMP + NAD+ + H2O <=> Xanthosine 5'-phosphate + NADH + H+ (R01130, EC 1.1.1.205). Catalysed by IMP dehydrogenase: AT726_05550.
2. Xanthosine 5'-phosphate => GMP. ATP + Xanthosine 5'-phosphate + Ammonia <=> AMP + Diphosphate + GMP (R01230, EC 6.3.5.2). Catalysed by GMP synthase (glutamine-hydrolysing): AT726_05090. Alternatively: ATP + Xanthosine 5'-phosphate + L-Glutamine + H2O <=> AMP + Diphosphate + GMP + L-Glutamate (R01231, EC 6.3.5.2). Catalysed by GMP synthase (glutamine-hydrolysing): AT726_05090.
3. GMP <=> GDP. ATP + GMP <=> ADP + GDP (R00332, EC 2.7.4.8). Catalysed by guanylate kinase: AT726_01560.
4. GDP <=> GTP. Reaction R00330. No gene is listed for this step.

Deoxyribonucleotide biosynthesis, ADP/GDP/CDP/UDP => dATP/dGTP/dCTP/dUTP (module M00053, partly present):
1. ADP => dADP. dADP + Thioredoxin disulfide + H2O <=> Thioredoxin + ADP (R02017, EC 1.17.4.1). Catalysed by ribonucleoside-diphosphate reductase alpha chain: AT726_00915; ribonucleoside-diphosphate reductase beta chain: AT726_00910.
2. dADP <=> dATP. Reaction R01137. No gene is listed for this step.
3. New starting compound: GDP => dGDP. dGDP + Thioredoxin disulfide + H2O <=> GDP + Thioredoxin (R02019, EC 1.17.4.1). Catalysed by ribonucleoside-diphosphate reductase alpha chain: AT726_00915; ribonucleoside-diphosphate reductase beta chain: AT726_00910.
4. dGDP <=> dGTP. Reaction R01857. No gene is listed for this step.
5. New starting compound: CDP => dCDP. dCDP + Thioredoxin disulfide + H2O <=> Thioredoxin + CDP (R02024, EC 1.17.4.1). Catalysed by ribonucleoside-diphosphate reductase alpha chain: AT726_00915; ribonucleoside-diphosphate reductase beta chain: AT726_00910.
6. dCDP <=> dCTP. Reaction R02326. No gene is listed for this step.
7. New starting compound: UDP <=> dUDP. dUDP + Thioredoxin disulfide + H2O <=> Thioredoxin + UDP (R02018, EC 1.17.4.1). Catalysed by ribonucleoside-diphosphate reductase alpha chain: AT726_00915; ribonucleoside-diphosphate reductase beta chain: AT726_00910.
8. dUDP <=> dUTP. Reaction R02331. No gene is listed for this step.

Adenine ribonucleotide degradation, AMP => Urate (module M00958, partly present):
1. AMP => IMP. Reaction R00181. No gene is listed for this step.
2. IMP => Inosine. IMP + H2O <=> Inosine + Orthophosphate (R01126, EC 3.1.3.5). Catalysed by 5'-nucleotidase: AT726_02085, AT726_02090; 5'/3'-nucleotidase: AT726_07825.
3. From the substrate of step 1: AMP => Adenosine. AMP + H2O <=> Adenosine + Orthophosphate (R00183, EC 3.1.3.5). Catalysed by 5'-nucleotidase: AT726_02085, AT726_02090; 5'/3'-nucleotidase: AT726_07825.
4. Adenosine => Inosine. Adenosine + H2O <=> Inosine + Ammonia (R01560, EC 3.5.4.4). Catalysed by purine-nucleoside/S-methyl-5'-thioadenosine phosphorylase / adenosine deaminase: AT726_10020.
5. Inosine <=> Hypoxanthine. Inosine + Orthophosphate <=> Hypoxanthine + alpha-D-Ribose 1-phosphate (R01863, EC 2.4.2.1). Catalysed by purine-nucleoside phosphorylase: AT726_01805; purine-nucleoside/S-methyl-5'-thioadenosine phosphorylase / adenosine deaminase: AT726_10020.
6. Hypoxanthine => Xanthine. Reaction R01768 or R01769. No gene is listed for this step.
7. Xanthine => Urate. Reaction R02103 or R02107. No gene is listed for this step.

Adenine ribonucleotide biosynthesis, IMP => ADP,ATP (module M00049, partly present):
1. IMP => N6-(1,2-Dicarboxyethyl)-AMP. GTP + IMP + L-Aspartate <=> GDP + Orthophosphate + N6-(1,2-Dicarboxyethyl)-AMP (R01135, EC 6.3.4.4). Catalysed by adenylosuccinate synthase: AT726_06355.
2. N6-(1,2-Dicarboxyethyl)-AMP => AMP. N6-(1,2-Dicarboxyethyl)-AMP <=> Fumarate + AMP (R01083, EC 4.3.2.2). Catalysed by adenylosuccinate lyase: AT726_06385.
3. AMP <=> ADP. ATP + AMP <=> 2 ADP (R00127, EC 2.7.4.3). Catalysed by adenylate kinase: AT726_06770.
4. ADP <=> ATP. Reaction R00331. No gene is listed for this step.

Pyrimidine ribonucleotide biosynthesis, UMP => UDP/UTP,CDP/CTP (module M00052, partly present):
1. UMP <=> UDP. ATP + UMP <=> ADP + UDP (R00158, EC 2.7.4.22). Catalysed by uridylate kinase: pyrH (AT726_00890).
2. UDP <=> UTP. Reaction R00156. No gene is listed for this step.
3. UTP => CTP. ATP + UTP + Ammonia <=> ADP + Orthophosphate + CTP (R00571, EC 6.3.4.2). Catalysed by CTP synthase: AT726_06340. Alternatively: ATP + UTP + L-Glutamine + H2O <=> ADP + Orthophosphate + CTP + L-Glutamate (R00573, EC 6.3.4.2). Catalysed by CTP synthase: AT726_06340.
4. CTP <=> CDP. Reaction R00570. No gene is listed for this step.

Guanine ribonucleotide degradation, GMP => Urate (module M00959, partly present):
1. GMP => Guanosine. GMP + H2O <=> Guanosine + Orthophosphate (R01227, EC 3.1.3.5). Catalysed by 5'-nucleotidase: AT726_02085, AT726_02090; 5'/3'-nucleotidase: AT726_07825.
2. Guanosine <=> Guanine. Guanosine + Orthophosphate <=> Guanine + alpha-D-Ribose 1-phosphate (R02147, EC 2.4.2.1). Catalysed by purine-nucleoside phosphorylase: AT726_01805; purine-nucleoside/S-methyl-5'-thioadenosine phosphorylase / adenosine deaminase: AT726_10020.
3. Guanine => Xanthine. Guanine + H2O <=> Xanthine + Ammonia (R01676, EC 3.5.4.3). Catalysed by guanine deaminase: AT726_08045.
4. Xanthine => Urate. Reaction R02103 or R02107. No gene is listed for this step.

Further reactions:
* dTMP => dTDP. ATP + dTMP <=> ADP + dTDP (R02094, EC 2.7.4.9). Catalysed by dTMP kinase: AT726_04510.
* Adenine <=> AMP. AMP + Diphosphate <=> Adenine + 5-Phospho-alpha-D-ribose 1-diphosphate (R00190, EC 2.4.2.7). Catalysed by adenine phosphoribosyltransferase: AT726_01920, AT726_04030.
* Adenine => Hypoxanthine. Adenine + H2O <=> Hypoxanthine + Ammonia (R01244, EC 3.5.4.2). Catalysed by adenine deaminase: AT726_11850.
* Hypoxanthine => IMP. IMP + Diphosphate <=> Hypoxanthine + 5-Phospho-alpha-D-ribose 1-diphosphate (R01132, EC 2.4.2.8). Catalysed by hypoxanthine phosphoribosyltransferase: AT726_05270.
* dGMP => Deoxyguanosine. dGMP + H2O <=> Deoxyguanosine + Orthophosphate (R01968, EC 3.1.3.5). Catalysed by 5'-nucleotidase: AT726_02085, AT726_02090; 5'/3'-nucleotidase: AT726_07825.
* Deoxyguanosine <=> Guanine. Deoxyguanosine + Orthophosphate <=> Guanine + 2-Deoxy-D-ribose 1-phosphate (R01969, EC 2.4.2.1). Catalysed by purine-nucleoside phosphorylase: AT726_01805.
* Guanine => GMP. GMP + Diphosphate <=> Guanine + 5-Phospho-alpha-D-ribose 1-diphosphate (R01229, EC 2.4.2.22, 2.4.2.8). Catalysed by hypoxanthine phosphoribosyltransferase: AT726_05270; xanthine phosphoribosyltransferase: AT726_06020.
* dGMP <=> dGDP. ATP + dGMP <=> ADP + dGDP (R02090, EC 2.7.4.8). Catalysed by guanylate kinase: AT726_01560.
* Uracil => UMP. UMP + Diphosphate <=> Uracil + 5-Phospho-alpha-D-ribose 1-diphosphate (R00966, EC 2.4.2.9). Catalysed by uracil phosphoribosyltransferase: AT726_04290; pyrimidine operon attenuation protein / uracil phosphoribosyltransferase: AT726_06955.
* UMP => Uridine. UMP + H2O <=> Uridine + Orthophosphate (R00963, EC 3.1.3.5). Catalysed by 5'-nucleotidase: AT726_02085, AT726_02090; 5'/3'-nucleotidase: AT726_07825.
* Uridine => UMP. ATP + Uridine <=> ADP + UMP (R00964, EC 2.7.1.48). Catalysed by uridine kinase: AT726_00195.
* Uridine => UMP. GTP + Uridine <=> GDP + UMP (R00968, EC 2.7.1.48). Catalysed by uridine kinase: AT726_00195.
* Uridine <=> Uracil. Uridine + Orthophosphate <=> Uracil + alpha-D-Ribose 1-phosphate (R01876, EC 2.4.2.2). Catalysed by pyrimidine-nucleoside phosphorylase: deoA (AT726_01750).
* CMP => Cytidine. CMP + H2O <=> Cytidine + Orthophosphate (R00511, EC 3.1.3.5). Catalysed by 5'-nucleotidase: AT726_02085, AT726_02090; 5'/3'-nucleotidase: AT726_07825.
* Cytidine => CMP. ATP + Cytidine <=> ADP + CMP (R00513, EC 2.7.1.48). Catalysed by uridine kinase: AT726_00195.
* CMP <=> CDP. ATP + CMP <=> ADP + CDP (R00512, EC 2.7.4.25). Catalysed by CMP/dCMP kinase: AT726_01665.
* Cytidine => CMP. GTP + Cytidine <=> GDP + CMP (R00517, EC 2.7.1.48). Catalysed by uridine kinase: AT726_00195.
* Cytidine => Uridine. Cytidine + H2O <=> Uridine + Ammonia (R01878, EC 3.5.4.5). Catalysed by cytidine deaminase: AT726_09755, AT726_10755.
* Cytidine <=> Cytosine. Cytidine + Orthophosphate <=> Cytosine + alpha-D-Ribose 1-phosphate (R02296, EC 2.4.2.2). Catalysed by pyrimidine-nucleoside phosphorylase: deoA.
* dCMP => dUMP. dCMP + H2O <=> dUMP + Ammonia (R01663, EC 3.5.4.12). Catalysed by dCMP deaminase: AT726_00545.
* dUMP => dUDP. ATP + dUMP <=> ADP + dUDP (R02098, EC 2.7.4.9). Catalysed by dTMP kinase: AT726_04510.
* dUMP => Deoxyuridine. dUMP + H2O <=> Deoxyuridine + Orthophosphate (R02102, EC 3.1.3.5). Catalysed by 5'-nucleotidase: AT726_02085, AT726_02090; 5'/3'-nucleotidase: AT726_07825.
* Deoxyuridine => dUMP. ATP + Deoxyuridine <=> ADP + dUMP (R02099, EC 2.7.1.21). Catalysed by thymidine kinase: AT726_04865.
* dCMP => Deoxycytidine. dCMP + H2O <=> Deoxycytidine + Orthophosphate (R01664, EC 3.1.3.5). Catalysed by 5'-nucleotidase: AT726_02085, AT726_02090; 5'/3'-nucleotidase: AT726_07825.
* dCMP <=> dCDP. ATP + dCMP <=> ADP + dCDP (R01665, EC 2.7.4.25). Catalysed by CMP/dCMP kinase: AT726_01665.
* Deoxycytidine => Deoxyuridine. Deoxycytidine + H2O <=> Deoxyuridine + Ammonia (R02485, EC 3.5.4.5). Catalysed by cytidine deaminase: AT726_09755, AT726_10755.
* dTMP => Thymidine. dTMP + H2O <=> Thymidine + Orthophosphate (R01569, EC 3.1.3.5). Catalysed by 5'-nucleotidase: AT726_02085, AT726_02090; 5'/3'-nucleotidase: AT726_07825.
* Thymidine => dTMP. ATP + Thymidine <=> ADP + dTMP (R01567, EC 2.7.1.21). Catalysed by thymidine kinase: AT726_04865.
* Thymidine <=> Thymine. Thymidine + Orthophosphate <=> Thymine + 2-Deoxy-D-ribose 1-phosphate (R01570, EC 2.4.2.2). Catalysed by pyrimidine-nucleoside phosphorylase: deoA.
* dTTP => dTMP. dTTP + H2O <=> dTMP + Diphosphate (R11323, EC 3.6.1.-). Catalysed by nucleoside triphosphate pyrophosphatase: AT726_06195.
* Adenosine <=> Adenine. Adenosine + Orthophosphate <=> Adenine + alpha-D-Ribose 1-phosphate (R01561, EC 2.4.2.1). Catalysed by purine-nucleoside phosphorylase: AT726_01805; purine-nucleoside/S-methyl-5'-thioadenosine phosphorylase / adenosine deaminase: AT726_10020.
* Xanthine => Xanthosine 5'-phosphate. Xanthosine 5'-phosphate + Diphosphate <=> Xanthine + 5-Phospho-alpha-D-ribose 1-diphosphate (R02142, EC 2.4.2.22, 2.4.2.8). Catalysed by hypoxanthine phosphoribosyltransferase: AT726_05270; xanthine phosphoribosyltransferase: AT726_06020.
* Xanthosine 5'-phosphate => Xanthosine. Xanthosine 5'-phosphate + H2O <=> Xanthosine + Orthophosphate (R02719, EC 3.1.3.5). Catalysed by 5'-nucleotidase: AT726_02085, AT726_02090; 5'/3'-nucleotidase: AT726_07825.
* Xanthosine <=> Xanthine. Xanthosine + Orthophosphate <=> Xanthine + alpha-D-Ribose 1-phosphate (R02297, EC 2.4.2.1). Catalysed by purine-nucleoside phosphorylase: AT726_01805.
* UTP => UMP. UTP + H2O <=> UMP + Diphosphate (R00662, EC 3.6.1.-). Catalysed by nucleoside triphosphate pyrophosphatase: AT726_06195.
* CTP => CMP. CTP + H2O <=> CMP + Diphosphate (R00515, EC 3.6.1.-). Catalysed by nucleoside triphosphate pyrophosphatase: AT726_06195.
* XTP => Xanthosine 5'-phosphate. XTP + H2O <=> Xanthosine 5'-phosphate + Diphosphate (R02720, EC 3.6.1.66). Catalysed by XTP/dITP diphosphohydrolase: AT726_09985.
* dITP => 2'-Deoxyinosine 5'-phosphate. dITP + H2O <=> 2'-Deoxyinosine 5'-phosphate + Diphosphate (R03531, EC 3.6.1.66). Catalysed by XTP/dITP diphosphohydrolase: AT726_09985.
* 2'-Deoxyinosine 5'-phosphate => Deoxyinosine. 2'-Deoxyinosine 5'-phosphate + H2O <=> Deoxyinosine + Orthophosphate (R12958, EC 3.1.3.5). Catalysed by 5'-nucleotidase: AT726_02085, AT726_02090; 5'/3'-nucleotidase: AT726_07825.
* Deoxyinosine <=> Hypoxanthine. Deoxyinosine + Orthophosphate <=> Hypoxanthine + 2-Deoxy-D-ribose 1-phosphate (R02748, EC 2.4.2.1). Catalysed by purine-nucleoside phosphorylase: AT726_01805.
* XTP => XDP. XTP + H2O <=> XDP + Orthophosphate (R12589, EC 3.6.1.73). Catalysed by inosine/xanthosine triphosphatase: yjjX (AT726_10405).
* ITP => IDP. ITP + H2O <=> IDP + Orthophosphate (R00719, EC 3.6.1.73). Catalysed by inosine/xanthosine triphosphatase: yjjX.
* dAMP <=> dADP. ATP + dAMP <=> ADP + dADP (R01547, EC 2.7.4.3). Catalysed by adenylate kinase: AT726_06770.
* dAMP => Deoxyadenosine. dAMP + H2O <=> Deoxyadenosine + Orthophosphate (R02088, EC 3.1.3.5). Catalysed by 5'-nucleotidase: AT726_02085, AT726_02090; 5'/3'-nucleotidase: AT726_07825.
* Deoxyadenosine <=> Adenine. Deoxyadenosine + Orthophosphate <=> Adenine + 2-Deoxy-D-ribose 1-phosphate (R02557, EC 2.4.2.1). Catalysed by purine-nucleoside phosphorylase: AT726_01805.
